One subsystem of 1262847.0 (lanl/friendlyNets), a genome-scale metabolic model of Clostridium sp. CAG:921: 15 reactions and 1 gene.
The model file names no subsystems; reactions are grouped by the subsystem or pathway that their identifiers have in BiGG, VMH, KEGG or MetaCyc, so a group may be only a fragment of its pathway.

- tRNA-Glu + ATP + L-Glutamate => L-Glutamyl-tRNA-Glu + PPi + AMP + H+ in the cytosol. L-Glutamate:tRNA(Glu) ligase (AMP-forming) (EC 6.1.1.17, 6.1.1.24), encoded by CCY71811.1 or CCY71811.1.
- 2 5-Aminolevulinate => 2 H2O + H+ + Porphobilinogen in the cytosol. 5-aminolevulinate hydro-lyase (adding 5-aminolevulinate and cyclizing; porphobilinogen-forming) (EC 4.2.1.24), no gene assigned.
- 4 Porphobilinogen + H2O => Hydroxymethylbilane + 4 NH3 in the cytosol. porphobilinogen:(4-[2-carboxyethyl]-3-[carboxymethyl]pyrrol-2-yl)methyltransferase (hydrolysing) (EC 2.5.1.61, 4.3.1.8), no gene assigned.
- Hydroxymethylbilane => UroporphyrinogenIII + H2O in the cytosol. Hydroxymethylbilane hydro-lyase(cyclizing) (EC 4.2.1.75), no gene assigned.
- 2 S-Adenosyl-L-methionine + UroporphyrinogenIII => 2 S-Adenosyl-homocysteine + H+ + Precorrin 2 in the cytosol. S-Adenosyl-L-methionine:uroporphyrin-III C-methyltransferase (EC 2.1.1.107), no gene assigned.
- Precorrin 2 + NAD => Sirohydrochlorin + NADH + 2 H+ in the cytosol. S-Adenosyl-L-methionine:uroporphyrin-III C-methyltransferase (EC 1.3.1.76), no gene assigned.
- Sirohydrochlorin + Fe2+ => 2 H+ + Siroheme in the cytosol. S-Adenosyl-L-methionine:uroporphyrin-III C-methyltransferase (EC 4.99.1.4), no gene assigned.
- ATP + H+ + Cobinamide => Triphosphate + Adenosyl cobinamide in the cytosol. ATP:cobinamide Cobeta-adenosyltransferase (EC 2.5.1.17), no gene assigned.
- Adenosyl cobinamide + ATP => Adenosyl cobinamide phosphate + ADP + H+ in the cytosol. Adenosyl cobinamide kinase (EC 2.7.1.156), no gene assigned.
- GTP + Adenosyl cobinamide phosphate => Adenosylcobinamide-GDP + PPi + H+ in the cytosol. Adenosyl cobinamide phosphate guanyltransferase (EC 2.7.7.62), no gene assigned.
- alpha-Ribazole + Adenosylcobinamide-GDP => GMP + H+ + Calomide in the cytosol. Adenosylcobalamin 5'-phosphate synthase (EC 2.7.8.26), no gene assigned.
- 3 O2 + 2 ProtoporphyrinogenIX => 6 H2O + 2 Protoporphyrin in the cytosol. Protoporphyrinogen-IX:oxygen oxidoreductase (EC 1.3.3.4), no gene assigned.
- Nicotinate ribonucleotide + Dimethylbenzimidazole => H+ + Niacin + alpha-Ribazole 5'-phosphate in the cytosol. Nicotinate-nucleotide:dimethylbenzimidazole phospho-D-ribosyltransferase (EC 2.4.2.21), no gene assigned.
- alpha-Ribazole 5'-phosphate + H2O => alpha-Ribazole + Phosphate in the cytosol. alpha-ribazole 5-phosphate phosphatase (EC 3.1.3.73), no gene assigned.
- 7(1)-Hydroxychlorophyll a + NADP => Chlorophyll b + NADPH + H+ in the cytosol. 7(1)-hydroxychlorophyll-a:NADP+ oxidoreductase (EC 1.1.1.294), no gene assigned.

Subsystem: Porphyrin and chlorophyll metabolism